ECOR11_model (tsuruubi/ECORMA): Exchange and demand reactions
Organism: an organism or community that the file does not name
11 reactions.

Boundary reactions, extracellular space, both ways: Arbutin 6-phosphate.
Boundary reactions, cytosol, leaves the system: 5'-deoxyribose; 5-Methylthio-5-deoxy-D-ribulose 1-phosphate; 2-Octaprenyl-6-hydroxyphenol; P-Cresol; 4-Hydroxy-benzyl alcohol; S-Adenosyl-4-methylthio-2-oxobutanoate; Heme O C49H56FeN4O5; Lipoate (protein bound); Molybdate; Siroheme.